Pathway: Biosynthesis of amino acids - Candidatus Fermentithermobacillus carboniphilus
KEGG pathway fcz01230
Organism: Candidatus Fermentithermobacillus carboniphilus (Prokaryotes > Bacteria > other Bacillota > Fermentithermobacillus)
Genes are placed on KEGG's reference pathway by orthology. The organism may not use every step.
Only part of this genome's gene assignments is listed here.
Class: Pathway map

Histidine biosynthesis, PRPP => histidine (module M00026, complete in this genome)
(1) 5-Phospho-alpha-D-ribose 1-diphosphate => 1-(5-Phospho-D-ribosyl)-ATP. 1-(5-Phospho-D-ribosyl)-ATP + Diphosphate <=> ATP + 5-Phospho-alpha-D-ribose 1-diphosphate (R01071, EC 2.4.2.17). Catalysed by ATP phosphoribosyltransferase: IMF26_05630.
(2) 1-(5-Phospho-D-ribosyl)-ATP => Phosphoribosyl-AMP. 1-(5-Phospho-D-ribosyl)-ATP + H2O <=> Phosphoribosyl-AMP + Diphosphate (R04035, EC 3.6.1.31). Catalysed by phosphoribosyl-AMP cyclohydrolase / phosphoribosyl-ATP pyrophosphohydrolase: hisI (IMF26_05595).
(3) Phosphoribosyl-AMP => 5-(5-Phospho-D-ribosylaminoformimino)-1-(5-phosphoribosyl)-imidazole-4-carboxamide. Phosphoribosyl-AMP + H2O <=> 5-(5-Phospho-D-ribosylaminoformimino)-1-(5-phosphoribosyl)-imidazole-4-carboxamide (R04037, EC 3.5.4.19). Catalysed by phosphoribosyl-AMP cyclohydrolase / phosphoribosyl-ATP pyrophosphohydrolase: hisI.
(4) 5-(5-Phospho-D-ribosylaminoformimino)-1-(5-phosphoribosyl)-imidazole-4-carboxamide <=> N-(5'-Phospho-D-1'-ribulosylformimino)-5-amino-1-(5''-phospho-D-ribosyl)-4-imidazolecarboxamide (R04640, EC 5.3.1.16). Catalysed by phosphoribosylformimino-5-aminoimidazole carboxamide ribotide isomerase: hisA (IMF26_05605).
(5) N-(5'-Phospho-D-1'-ribulosylformimino)-5-amino-1-(5''-phospho-D-ribosyl)-4-imidazolecarboxamide => D-erythro-1-(Imidazol-4-yl)glycerol 3-phosphate. N-(5'-Phospho-D-1'-ribulosylformimino)-5-amino-1-(5''-phospho-D-ribosyl)-4-imidazolecarboxamide + L-Glutamine <=> D-erythro-1-(Imidazol-4-yl)glycerol 3-phosphate + 1-(5'-Phosphoribosyl)-5-amino-4-imidazolecarboxamide + L-Glutamate (R04558, EC 4.3.2.10). Catalysed by imidazole glycerol-phosphate synthase subunit HisF: hisF (IMF26_05600); imidazole glycerol-phosphate synthase subunit HisH: hisH (IMF26_05610).
(6) D-erythro-1-(Imidazol-4-yl)glycerol 3-phosphate => 3-(Imidazol-4-yl)-2-oxopropyl phosphate. D-erythro-1-(Imidazol-4-yl)glycerol 3-phosphate <=> 3-(Imidazol-4-yl)-2-oxopropyl phosphate + H2O (R03457, EC 4.2.1.19). Catalysed by imidazoleglycerol-phosphate dehydratase: hisB (IMF26_05615).
(7) 3-(Imidazol-4-yl)-2-oxopropyl phosphate => L-Histidinol phosphate. Reaction R03243.
(8) L-Histidinol phosphate => L-Histidinol. Reaction R03013.
(9) L-Histidinol => L-Histidinal. L-Histidinol + NAD+ <=> L-Histidinal + NADH + H+ (R03012, EC 1.1.1.23). Catalysed by histidinol dehydrogenase: hisD (IMF26_05625).
(10) L-Histidinal => L-Histidine. L-Histidinal + H2O + NAD+ <=> L-Histidine + NADH + H+ (R01163, EC 1.1.1.23). Catalysed by histidinol dehydrogenase: hisD.

Glycolysis, core module involving three-carbon compounds (module M00002, complete in this genome)
(1) Glycerone phosphate <=> D-Glyceraldehyde 3-phosphate. D-Glyceraldehyde 3-phosphate <=> Glycerone phosphate (R01015, EC 5.3.1.1). Catalysed by triosephosphate isomerase (TIM): IMF26_05350.
(2) D-Glyceraldehyde 3-phosphate <=> 3-Phospho-D-glyceroyl phosphate. D-Glyceraldehyde 3-phosphate + Orthophosphate + NAD+ <=> 3-Phospho-D-glyceroyl phosphate + NADH + H+ (R01061, EC 1.2.1.12). Catalysed by glyceraldehyde 3-phosphate dehydrogenase (phosphorylating): gap (IMF26_05360).
(3) 3-Phospho-D-glyceroyl phosphate <=> 3-Phospho-D-glycerate. ATP + 3-Phospho-D-glycerate <=> ADP + 3-Phospho-D-glyceroyl phosphate (R01512, EC 2.7.2.3). Catalysed by phosphoglycerate kinase: IMF26_05355.
(4) 3-Phospho-D-glycerate <=> 2-Phospho-D-glycerate. 2-Phospho-D-glycerate <=> 3-Phospho-D-glycerate (R01518, EC 5.4.2.12). Catalysed by 2,3-bisphosphoglycerate-independent phosphoglycerate mutase: IMF26_05345.
(5) 2-Phospho-D-glycerate <=> Phosphoenolpyruvate. 2-Phospho-D-glycerate <=> Phosphoenolpyruvate + H2O (R00658, EC 4.2.1.11). Catalysed by enolase 1/2/3: eno (IMF26_05340).
(6) Phosphoenolpyruvate => Pyruvate. ATP + Pyruvate <=> ADP + Phosphoenolpyruvate (R00200, EC 2.7.1.40). Catalysed by pyruvate kinase: pyk (IMF26_03065).

Pentose phosphate pathway, non-oxidative phase, fructose-6P => ribose-5P (module M00007, complete in this genome)
(1) D-Fructose 6-phosphate + D-Glyceraldehyde 3-phosphate <=> D-Erythrose 4-phosphate + D-Xylulose 5-phosphate (R01067, EC 2.2.1.1). Catalysed by transketolase: IMF26_07715.
(2) D-Erythrose 4-phosphate + D-Fructose 6-phosphate <=> Sedoheptulose 7-phosphate + D-Glyceraldehyde 3-phosphate. Sedoheptulose 7-phosphate + D-Glyceraldehyde 3-phosphate <=> D-Erythrose 4-phosphate + D-Fructose 6-phosphate (R08575, EC 2.2.1.2). Catalysed by transaldolase: fsa (IMF26_07430).
(3) Sedoheptulose 7-phosphate + D-Glyceraldehyde 3-phosphate <=> D-Ribose 5-phosphate + D-Xylulose 5-phosphate (R01641, EC 2.2.1.1). Catalysed by transketolase: IMF26_07715.
(4) D-Xylulose 5-phosphate <=> D-Ribulose 5-phosphate. D-Ribulose 5-phosphate <=> D-Xylulose 5-phosphate (R01529, EC 5.1.3.1). Catalysed by ribulose-phosphate 3-epimerase: rpe (IMF26_10045).
(5) D-Ribulose 5-phosphate <=> D-Ribose 5-phosphate. D-Ribose 5-phosphate <=> D-Ribulose 5-phosphate (R01056, EC 5.3.1.6). Catalysed by ribose 5-phosphate isomerase B: rpiB (IMF26_07475).

Cysteine biosynthesis, serine => cysteine (module M00021, complete in this genome)
(1) L-Serine => O-Acetyl-L-serine. L-Serine + Acetyl-CoA <=> O-Acetyl-L-serine + CoA (R00586, EC 2.3.1.30). Catalysed by serine O-acetyltransferase: cysE (IMF26_05165).
(2) O-Acetyl-L-serine + Hydrogen sulfide => L-Cysteine. O-Acetyl-L-serine + Hydrogen sulfide <=> L-Cysteine + Acetate (R00897, EC 2.5.1.47). Catalysed by cysteine synthase: cysK (IMF26_05160).

Formaldehyde assimilation, ribulose monophosphate pathway (module M00345, partly present)
(1) D-Ribulose 5-phosphate + Formaldehyde <=> D-arabino-Hex-3-ulose 6-phosphate. Reaction R05338.
(2) D-arabino-Hex-3-ulose 6-phosphate <=> D-Fructose 6-phosphate. Reaction R05339.
(3) D-Fructose 6-phosphate <=> D-Fructose 1,6-bisphosphate. ATP + D-Fructose 6-phosphate <=> ADP + D-Fructose 1,6-bisphosphate (R00756, EC 2.7.1.11). Catalysed by 6-phosphofructokinase 1: pfkA (IMF26_03070).
(4) D-Fructose 1,6-bisphosphate <=> D-Glyceraldehyde 3-phosphate. D-Fructose 1,6-bisphosphate <=> Glycerone phosphate + D-Glyceraldehyde 3-phosphate (R01068, EC 4.1.2.13). Catalysed by fructose 1,6-bisphosphate aldolase/phosphatase: IMF26_10595; fructose-bisphosphate aldolase, class II: IMF26_04700, IMF26_09105; fructose-bisphosphate aldolase / 2-amino-3,7-dideoxy-D-threo-hept-6-ulosonate synthase: IMF26_04705.

Arginine biosynthesis, ornithine => arginine (module M00844, partly present)
(1) Carbamoyl phosphate + L-Ornithine => L-Citrulline. Carbamoyl phosphate + L-Ornithine <=> Orthophosphate + L-Citrulline (R01398, EC 2.1.3.3). Catalysed by ornithine carbamoyltransferase: argF (IMF26_05940).
(2) L-Citrulline + L-Aspartate => N-(L-Arginino)succinate. Reaction R01954.
(3) N-(L-Arginino)succinate => L-Arginine + Fumarate. N-(L-Arginino)succinate <=> Fumarate + L-Arginine (R01086, EC 4.3.2.1). Catalysed by argininosuccinate lyase: argH (IMF26_01230).

Further reactions
  LL-2,6-Diaminoheptanedioate <=> meso-2,6-Diaminoheptanedioate (R02735, EC 5.1.1.7). Catalysed by diaminopimelate epimerase: IMF26_09680.
  meso-2,6-Diaminoheptanedioate => L-Lysine. meso-2,6-Diaminoheptanedioate <=> L-Lysine + CO2 (R00451, EC 4.1.1.20). Catalysed by diaminopimelate decarboxylase: lysA (IMF26_01540).
  N-Succinyl-LL-2,6-diaminoheptanedioate => LL-2,6-Diaminoheptanedioate. N-Succinyl-LL-2,6-diaminoheptanedioate + H2O <=> Succinate + LL-2,6-Diaminoheptanedioate (R02734, EC 3.5.1.18). Catalysed by succinyl-diaminopimelate desuccinylase: IMF26_01080.
  L-Aspartate 4-semialdehyde => L-Homoserine. L-Homoserine + NAD+ <=> L-Aspartate 4-semialdehyde + NADH + H+ (R01773, EC 1.1.1.3). Catalysed by homoserine dehydrogenase: IMF26_03155.
  L-Aspartate 4-semialdehyde => L-Homoserine. L-Homoserine + NADP+ <=> L-Aspartate 4-semialdehyde + NADPH + H+ (R01775, EC 1.1.1.3). Catalysed by homoserine dehydrogenase: IMF26_03155.
  O-Succinyl-L-homoserine => L-Cystathionine. O-Succinyl-L-homoserine + L-Cysteine <=> L-Cystathionine + Succinate (R03260, EC 2.5.1.48). Catalysed by cystathionine gamma-synthase: IMF26_09530.
  (R)-2-Hydroxybutane-1,2,4-tricarboxylate => (Z)-But-1-ene-1,2,4-tricarboxylate. (R)-2-Hydroxybutane-1,2,4-tricarboxylate <=> (Z)-But-1-ene-1,2,4-tricarboxylate + H2O (R03444, EC 4.2.1.114). Catalysed by methanogen homoaconitase large subunit: IMF26_08905.
  (Z)-But-1-ene-1,2,4-tricarboxylate => Homoisocitrate. Homoisocitrate <=> (Z)-But-1-ene-1,2,4-tricarboxylate + H2O (R04371, EC 4.2.1.114). Catalysed by methanogen homoaconitase large subunit: IMF26_08905.
  (R)-2-Hydroxybutane-1,2,4-tricarboxylate <=> Homoisocitrate (R09720, EC 4.2.1.114). Catalysed by methanogen homoaconitase large subunit: IMF26_08905.
  O-Phospho-L-homoserine => L-Threonine. O-Phospho-L-homoserine + H2O <=> L-Threonine + Orthophosphate (R01466, EC 4.2.3.1). Catalysed by threonine synthase: IMF26_09435, IMF26_10240.
  L-Glutamate => L-Glutamyl 5-phosphate. ATP + L-Glutamate <=> ADP + L-Glutamyl 5-phosphate (R00239, EC 2.7.2.11). Catalysed by glutamate 5-kinase: proB (IMF26_01920).
  O-Phospho-L-serine => L-Serine. O-Phospho-L-serine + H2O <=> L-Serine + Orthophosphate (R00582, EC 3.1.3.3). Catalysed by phosphoserine phosphatase: IMF26_03705.
  Phenylpyruvate => L-Phenylalanine. L-Phenylalanine + 2-Oxoglutarate <=> Phenylpyruvate + L-Glutamate (R00694, EC 2.6.1.1). Catalysed by aspartate aminotransferase: IMF26_03095.
  3-(4-Hydroxyphenyl)pyruvate => L-Tyrosine. L-Tyrosine + 2-Oxoglutarate <=> 3-(4-Hydroxyphenyl)pyruvate + L-Glutamate (R00734, EC 2.6.1.1). Catalysed by aspartate aminotransferase: IMF26_03095.
  Pyruvate => Oxaloacetate. ATP + Pyruvate + HCO3- <=> ADP + Orthophosphate + Oxaloacetate (R00344, EC 6.4.1.1). Catalysed by pyruvate carboxylase subunit B: IMF26_07340.
  L-Aspartate <=> Oxaloacetate. L-Aspartate + 2-Oxoglutarate <=> Oxaloacetate + L-Glutamate (R00355, EC 2.6.1.1). Catalysed by aspartate aminotransferase: IMF26_03095.
  L-Glutamate => L-Glutamine. ATP + L-Glutamate + Ammonia <=> ADP + Orthophosphate + L-Glutamine (R00253, EC 6.3.1.2). Catalysed by glutamine synthetase: glnA (IMF26_00560).
  L-Glutamine => L-Glutamate. 2 L-Glutamate + NADP+ <=> L-Glutamine + 2-Oxoglutarate + NADPH + H+ (R00114, EC 1.4.1.13). Catalysed by glutamate synthase (NADPH) small chain: gltA (IMF26_02305).
  L-Threonine <=> Glycine. L-Threonine <=> Glycine + Acetaldehyde (R00751, EC 4.1.2.48). Catalysed by threonine aldolase: ltaE (IMF26_08450).
  L-Serine => Pyruvate. L-Serine <=> Pyruvate + Ammonia (R00220, EC 4.3.1.17). Catalysed by L-serine dehydratase: sdaAB (IMF26_10695), sdaAA (IMF26_10700).
  O-Phospho-L-serine => L-Cysteine. O-Phospho-L-serine + Hydrogen sulfide <=> L-Cysteine + Orthophosphate (R07274, EC 2.5.1.47). Catalysed by cysteine synthase: cysK.
  L-Histidinol => L-Histidine. L-Histidinol + 2 NAD+ + H2O <=> L-Histidine + 2 NADH + 2 H+ (R01158, EC 1.1.1.23). Catalysed by histidinol dehydrogenase: hisD.

Modules complete in this genome
  Cysteine biosynthesis, serine => cysteine (M00021)
  Histidine biosynthesis, PRPP => histidine (M00026)
  Glycolysis, core module involving three-carbon compounds (M00002)
  Pentose phosphate pathway, non-oxidative phase, fructose-6P => ribose-5P (M00007)
